Geraniol degradation in Ligilactobacillus salivarius
Subsystem of Lactobacillus salivarius strain JCM 1045 (Tjmoutinho/Lactobacillus), a genome-scale metabolic model of Ligilactobacillus salivarius. It holds 5 reactions and 3 genes.
The model file names no subsystems; reactions are grouped by the subsystem or pathway that their identifiers have in BiGG, VMH, KEGG or MetaCyc, so a group may be only a fragment of its pathway.

1. rxn07875, EC 1.2.1.-, 1.2.1.86
   H2O + NAD + Geranial ⇌ NADH + 2 H+ + Geranic acid  (cytosol)
   Genes: 1624__SBML_DOT4SBML_DOT__peg_._1850

2. 3-hydroxy-3-(4-methylpent-3-en-1-yl)glutaryl-CoA acetate-lyase (7-methyl-3-oxooct-6-enoyl-CoA-forming), EC 4.1.3.26, 4.1.3.4
   3-Hydroxy-3-(4-methylpent-3-en-1-yl)glutaryl-CoA ⇌ Acetate + 7-Methyl-3-oxo-6-octenoyl-CoA  (cytosol)
   Genes: 1624__SBML_DOT4SBML_DOT__peg_._1551

3. rxn07876, EC 1.2.1.-
   H2O + NAD + (R)-(+)-Citronellal ⇌ NADH + 2 H+ + Citronellate  (cytosol)
   Genes: 1624__SBML_DOT4SBML_DOT__peg_._1850

4. rxn07885, EC 1.2.1.-
   H2O + NAD + (S)-(-)-Citronellal ⇌ NADH + 2 H+ + Citronellate  (cytosol)
   Genes: 1624__SBML_DOT4SBML_DOT__peg_._1850

5. 3-hydroxy-5-methylhex-4-enoyl-CoA:NAD+ oxidoreductase, EC 1.1.1.35
   NAD + 3-Hydroxy-5-methylhex-4-enoyl-CoA ⇌ NADH + H+ + 5-Methyl-3-oxo-4-hexenoyl-CoA  (cytosol)
   Genes: 1624__SBML_DOT4SBML_DOT__peg_._1738